# RNA degradation - Dokdonia sp. Dokd-P16
KEGG pathway dod03018
Organism: Dokdonia sp. Dokd-P16 (Prokaryotes > Bacteria > Bacteroidota > Dokdonia)
Derived from the reference map by orthology, which does not show that the pathway is active here.
Class: Genetic Information Processing > Folding, sorting and degradation

The correct processing, quality control and turnover of cellular RNA molecules are critical to many aspects in the expression of genetic information. In eukaryotes, two major pathways of mRNA decay exist and both pathways are initiated by poly(A) shortening of the mRNA. In the 5' to 3' pathway, this is followed by decapping which then permits the 5' to 3' exonucleolytic degradation of transcripts. In the 3' to 5' pathway, the exosome, a large multisubunit complex, plays a key role. The exosome exists in archaeal cells, too. In bacteria, endoribonuclease E, a key enzyme involved in RNA decay and processing, organizes a protein complex called degradosome. RNase E or R interacts with the phosphate-dependent exoribonuclease polynucleotide phosphorylase, DEAD-box helicases, and additional factors in the RNA-degrading complex.

Genes:
DCS32_02535: phosphopyruvate hydratase [K01689; EC 4.2.1.11]
DCS32_09525: polyribonucleotide nucleotidyltransferase [K00962; EC 2.7.7.8]
DCS32_12505: DEAD/DEAH box helicase [K11927; EC 5.6.2.7]
DCS32_12535: ATP-dependent RNA helicase RhlE [K11927; EC 5.6.2.7]
rnr (DCS32_06190): ribonuclease R [K12573; EC 3.1.13.1]
DCS32_13825: DEAD/DEAH box helicase [K05592; EC 5.6.2.7]
DCS32_14350: ATP-dependent RNA helicase [K05592; EC 5.6.2.7]
DCS32_01020: RecQ family ATP-dependent DNA helicase [K03654; EC 5.6.2.4]
DCS32_10180: ATP-dependent DNA helicase RecQ [K03654; EC 5.6.2.4]
recQ (DCS32_07470): DNA helicase RecQ [K03654; EC 5.6.2.4]
DCS32_00575: transcription termination factor Rho [K03628]
rny (DCS32_00870): ribonuclease Y [K18682; EC 3.1.-.-]
pfkA (DCS32_13120): 6-phosphofructokinase [K00850; EC 2.7.1.11]
DCS32_11420: molecular chaperone DnaK [K04043]
groL (DCS32_03530): chaperonin GroEL [K04077; EC 5.6.1.7]
ppk1 (DCS32_14760): polyphosphate kinase 1 [K00937; EC 2.7.4.1]
ppk1 (DCS32_13075): polyphosphate kinase 1 [K00937; EC 2.7.4.1]
DCS32_12520: tRNA nucleotidyltransferase [K00970; EC 2.7.7.19]
